ethylene biosynthesis V (engineered) in an organism or community that the file does not name
Subsystem of output_orthofinder_from_IAI1 (PaulineGHG/aucomana), a genome-scale metabolic model of an organism or community that the file does not name. It holds 7 reactions and 11 genes.

1. enolase (2PGADEHYDRAT-RXN)
   2-phospho-D-glycerate <-> H2O + phosphoenolpyruvate  (cytosol)
   Genes: (LF82_2028) or (LF82_0562) or (LF82_2027)

2. phosphoenolpyruvate carboxylase (PEPCARBOX-RXN)
   phosphoenolpyruvate + hydrogencarbonate -> phosphate + oxaloacetate  (cytosol)
   Genes: LF82_1696

3. 2-methylcitrate synthase (CITSYN-RXN)
   acetyl-CoA + H2O + oxaloacetate -> citrate + coenzyme A + H+  (cytosol)
   Genes: (LF82_1740) or (LF82_0875)

4. aconitate hydratase 1 (ACONITATEDEHYDR-RXN)
   citrate <-> cis-aconitate + H2O  (cytosol)
   Genes: (LF82_0018) or (LF82_0019)

5. cis-aconitate hydratase (ACONITATEHYDR-RXN)
   cis-aconitate + H2O <-> D-threo-isocitrate  (cytosol)
   Genes: (LF82_0018) or (LF82_0019)

6. isocitrate dehydrogenase, specific for NADP+; e14 prophage (ISOCITDEH-RXN)
   D-threo-isocitrate + NADP+ <-> 2-oxoglutarate + CO2 + NADPH  (cytosol)
   Genes: LF82_1086

7. phosphoglycero mutase III, cofactor-independent (3PGAREARR-RXN)
   2-phospho-D-glycerate <-> 3-phospho-D-glycerate  (cytosol)
   Genes: (LF82_0917) or (LF82_0916)